spermidine biosynthesis I in an organism or community that the file does not name
Subsystem of filtered-Reactions.tbl (DriesClose/Validation-PaRMMoSaHN), a genome-scale metabolic model of an organism or community that the file does not name. It holds 4 reactions and 2 genes.

1. S-adenosyl-L-methionine carboxy-lyase [(5-deoxy-5-adenosyl)(3-aminopropyl)methylsulfonium-forming], EC 4.1.1.50
   H+ + S-Adenosyl-L-methionine => CO2 + S-Adenosylmethioninamine  (cytosol)
   Genes: BCPNCO_13240

2. S-Adenosylmethioninamine:putrescine 3-aminopropyltransferase, EC 2.5.1.16
   S-Adenosylmethioninamine + Putrescine <=> H+ + 5-Methylthioadenosine + Spermidine  (cytosol)
   Genes: BCPNCO_13245

3. S-adenosylmethioninamine:spermidine 3-aminopropyltransferase, EC 2.5.1.16
   S-Adenosylmethioninamine + Spermidine <=> H+ + 5-Methylthioadenosine + Spermine  (cytosol)
   Genes: BCPNCO_13245

4. S-adenosylmethioninamine:cadaverine 3-aminopropyltransferase, EC 2.5.1.16
   S-Adenosylmethioninamine + Cadaverine <=> H+ + 5-Methylthioadenosine + Aminopropylcadaverine  (cytosol)
   Genes: BCPNCO_13245

Genes: BCPNCO_13240, BCPNCO_13245